# Carbon fixation pathways in prokaryotes - Chlamydia psittaci WC
KEGG pathway cpsw00720
Organism: Chlamydia psittaci WC (Prokaryotes > Bacteria > Chlamydiota > Chlamydia)
The steps and any description are KEGG's general ones. This genome's genes are matched to them by orthology.
Class: Metabolism > Energy metabolism

Carbon fixation is an important pathway for autotrophs living in various environments. Plants and cyanobacteria fix CO2 as organic compounds using solar energy mainly by the reductive pentose phosphate cycle (also called Calvin cycle, Calvin-Benson cycle, or Calvin-Benson-Bassham cycle). There are, at least, five additional carbon fixation pathways known to exist in autotrophic bacteria and archaea, which differ in reducing compounds, energy source, and oxygen sensitivity of enzymes. (i) The reductive citric acid cycle (Arnon-Buchanan cycle) is found in microaerophiles and anaerobes, such as green sulfur bacteria. In one complete turn of this cycle, four molecules of CO2 are fixed by the enzymes that are sensitive to oxygen, resulting in the production of one molecule of oxaloacetate, which is itself an intermediate of the cycle. (ii) The reductive acetyl-CoA pathway (Wood-Ljungdahl pathway) is found in strictly anaerobic bacteria and archaea (Proteobacteria, Planctomycetes, Spirochaetes, and Euryarchaeota), some of which are methane-forming. A bifunctional enzyme, carbon monoxide dehydrogenase/acetyl-CoA synthase, catalyzes the reactions from CO2 to CO and from CO2 to a methyl group, and then to generate acetyl-CoA. (iii) The 3-hydroxypropionate bicycle is found in some green non-sulphur bacteria of the family Chloroflexaceae. In one complete turn of this bicycle, three molecules of bicarbonate are converted into one molecule of pyruvate. In addition, this bicycle provides the secondary benefit of useful intermediates for biosynthesis: acetyl-CoA, glyoxylate, and succinyl-CoA. (iv) The hydroxypropionate-hydroxybutyrate cycle is found in aerobic Crenarchaeota, Acidianus, Metallosphaera, and Sulfolobales. Some of the intermediates and the carboxylation reactions are the same as in the 3-hydroxypropionate bicycle. One complete turn of this cycle generates two molecules of acetyl-CoA, one of which is reutilized in the the cycle and the other is removed for cell material biosynthesis. (v) The dicarboxylate-hydroxybutyrate cycle was named after its intermediates: succinate (a kind of dicarboxylate) and hydroxybutyrate. This cycle has been found only in Ignicoccus hospitals, a strictly anaerobic hyperthermophilic archaea. Recent genome study suggests that this cycle may exist in Desulfurococcales (to which Ignicoccus belongs) and Thermoproteales (a taxon close to the origin of archaea). The first half of the cycle, from acetyl-CoA to succinate-CoA, corresponds to the reductive citric acid cycle and the latter half of the cycle, from succinate-CoA to two molecules of acetyl-CoA, corresponds to the hydroxypropionate-hydroxybutyrate cycle.

Reactions:
  Acetyl-CoA => Malonyl-CoA. ATP + Acetyl-CoA + HCO3- <=> ADP + Orthophosphate + Malonyl-CoA (R00742, EC 6.4.1.2). Catalysed by acetyl-CoA carboxylase, biotin carboxylase subunit: accC (B603_0609); acetyl-CoA carboxylase carboxyl transferase subunit alpha: B603_0420; acetyl-CoA carboxylase carboxyl transferase subunit beta: accD (B603_0381); acetyl-CoA carboxylase biotin carboxyl carrier protein: accB (B603_0608).
  Succinate <=> Fumarate. Quinone + Succinate <=> Hydroquinone + Fumarate (R02164, EC 1.3.5.1). Catalysed by succinate dehydrogenase flavoprotein subunit: sdhA (B603_1045); succinate dehydrogenase iron-sulfur subunit: B603_1044; succinate dehydrogenase cytochrome b subunit: B603_1046.
  Fumarate <=> (S)-Malate. (S)-Malate <=> Fumarate + H2O (R01082, EC 4.2.1.2). Catalysed by fumarate hydratase, class II: fumC (B603_0804).
  Oxaloacetate => (S)-Malate. (S)-Malate + NAD+ <=> Oxaloacetate + NADH + H+ (R00342, EC 1.1.1.37). Catalysed by malate dehydrogenase: B603_0789.
  Succinate => Succinyl-CoA. ATP + Succinate + CoA <=> ADP + Orthophosphate + Succinyl-CoA (R00405, EC 6.2.1.5). Catalysed by succinyl-CoA synthetase alpha subunit: sucD (B603_0842); succinyl-CoA synthetase beta subunit: sucC (B603_0843).
  10-Formyltetrahydrofolate => 5,10-Methenyltetrahydrofolate. 5,10-Methenyltetrahydrofolate + H2O <=> 10-Formyltetrahydrofolate + H+ (R01655, EC 3.5.4.9). Catalysed by methylenetetrahydrofolate dehydrogenase (NADP+) / methenyltetrahydrofolate cyclohydrolase: B603_0498.
  5,10-Methenyltetrahydrofolate => 5,10-Methylenetetrahydrofolate. 5,10-Methylenetetrahydrofolate + NADP+ <=> 5,10-Methenyltetrahydrofolate + NADPH (R01220, EC 1.5.1.5). Catalysed by methylenetetrahydrofolate dehydrogenase (NADP+) / methenyltetrahydrofolate cyclohydrolase: B603_0498.
